One subsystem of KBase model GCF_000444995.1, a genome-scale metabolic model of Paracoccus aminophilus JCM 7686: 3 reactions and 2 genes.
The model file names no subsystems; reactions are grouped by the subsystem or pathway that their identifiers have in BiGG, VMH, KEGG or MetaCyc, so a group may be only a fragment of its pathway.

1. rxn01203, EC 4.1.2.-
   2,4-Dihydroxyhept-2-enedioate -> Pyruvate + 4-Oxobutanoate  (cytosol)
   Genes: JCM7686_RS06935
   KEGG R01647

2. 3-Hydroxyphenylacetate,NADH:oxygen oxidoreductase (3-hydroxylating), EC 1.14.13.3, 1.14.14.9
   NADH + O2 + H+ + 3-Hydroxyphenylacetate -> H2O + NAD + Homoprotocatechuate  (cytosol)
   Genes: JCM7686_RS21460
   KEGG R03299

3. 4-hydroxyphenylacetate,NADH:oxygen oxidoreductase (3-hydroxylating), EC 1.14.13.3, 1.14.14.9
   NADH + O2 + H+ + 4-Hydroxyphenylacetate -> H2O + NAD + Homoprotocatechuate  (cytosol)
   Genes: JCM7686_RS21460
   KEGG R02698

Subsystem: Tyrosine metabolism